Lactobacillus saniviri JCM 17471 = DSM 24301 (Tjmoutinho/Lactobacillus): Starch and sucrose metabolism
Organism: Lacticaseibacillus saniviri JCM 17471 = DSM 24301
9 reactions and 16 genes.
The model file names no subsystems; reactions are grouped by the subsystem or pathway that their identifiers have in BiGG, VMH, KEGG or MetaCyc, so a group may be only a fragment of its pathway.

reaction | equation | compartment | EC | gene rule | PMID
rxn01966_c: alpha,alpha-Trehalose:orthophosphate beta-D-glucosyltransferase | Phosphate + TRHL ⇌ D-Glucose + beta-D-Glucose 1-phosphate | cytosol | 2.4.1.64 | (1293598_._3_._peg_._1350 or 1293598_._3_._peg_._2138 or 1293598_._3_._peg_._2139 or 1293598_._3_._peg_._2462 or 1293598_._3_._peg_._2463) and (1293598_._3_._peg_._1350 or 1293598_._3_._peg_._2462 or 1293598_._3_._peg_._2463) | -
rxn01132_c: Maltose:phosphate 1-beta-D-glucosyltransferase | Phosphate + Maltose ⇌ D-Glucose + beta-D-Glucose 1-phosphate | cytosol | 2.4.1.8 | (1293598_._3_._peg_._1350 or 1293598_._3_._peg_._2138 or 1293598_._3_._peg_._2139 or 1293598_._3_._peg_._2462 or 1293598_._3_._peg_._2463) and (1293598_._3_._peg_._1350 or 1293598_._3_._peg_._2462 or 1293598_._3_._peg_._2463) | -
rxn00606_c: alpha,alpha-Trehalose-6-phosphate phosphoglucohydrolase | H2O + Trehalose 6-phosphate ⇌ D-Glucose + D-glucose-6-phosphate | cytosol | 3.2.1.122, 3.2.1.93 | 1293598_._3_._peg_._1951 or 1293598_._3_._peg_._1952 | -
rxn05746_c: Maltodextrin glucosidase (maltotriose) | H2O + Amylotriose ⇌ D-Glucose + Maltose | cytosol | 2.4.1.8, 3.2.1.20 | 1293598_._3_._peg_._2145 | -
rxn00022_c: maltose glucohydrolase | H2O + Maltose → 2 D-Glucose | cytosol | 3.2.1.20 | 1293598_._3_._peg_._2145 or 1293598_._3_._peg_._1535 | -
rxn01967_c: beta-D-Glucose 1-phosphate 1,6-phosphomutase | beta-D-Glucose 1-phosphate ⇌ beta-D-Glucose 6-phosphate | cytosol | 5.4.2.6 | (1293598_._3_._peg_._2136 or 1293598_._3_._peg_._2137) or (1293598_._3_._peg_._2136 or 1293598_._3_._peg_._2137) | -
rxn00577_c: sucrose:phosphate alpha-D-glucosyltransferase | Phosphate + Sucrose ⇌ D-Fructose + Glucose-1-phosphate | cytosol | 2.4.1.7 | 1293598_._3_._peg_._3333 or 1293598_._3_._peg_._3334 | -
rxn00695_c: ATP:alpha-D-glucose-1-phosphate adenylyltransferase | ATP + Glucose-1-phosphate ⇌ PPi + ADPglucose | cytosol | 2.7.7.27 | 1293598_._3_._peg_._1922 and 1293598_._3_._peg_._1923 | -
rxn01215_c: 3-phospho-D-glyceroyl-phosphate:alpha-D-glucose-1-phosphate 6-phosphotransferase | H+ + Glucose-1-phosphate + 1,3-Bisphospho-D-glycerate ⇌ 3-Phosphoglycerate + alpha-D-glucose-1,6-biphosphate | cytosol | 2.7.1.106 | 1293598_._3_._peg_._224 | -

Genes: 1293598_._3_._peg_._2145, 1293598_._3_._peg_._1535, 1293598_._3_._peg_._1922, 1293598_._3_._peg_._1923, 1293598_._3_._peg_._1350, 1293598_._3_._peg_._2138, 1293598_._3_._peg_._2139, 1293598_._3_._peg_._2462, 1293598_._3_._peg_._2463, 1293598_._3_._peg_._224, 1293598_._3_._peg_._2136, 1293598_._3_._peg_._2137, 1293598_._3_._peg_._1951, 1293598_._3_._peg_._1952, 1293598_._3_._peg_._3333, 1293598_._3_._peg_._3334